Tyrosine, Tryptophan, and Phenylalanine Metabolism in Streptomyces coelicolor A3(2)
Subsystem of modelS_glutamate_glutamine_change_6_ASNS1_chnage_dir_180917 (sulheim/iKS1317), a genome-scale metabolic model of Streptomyces coelicolor A3(2). It holds 19 reactions and 30 genes.
The model file names no subsystems; reactions are grouped by the subsystem or pathway that their identifiers have in BiGG, VMH, KEGG or MetaCyc, so a group may be only a fragment of its pathway.

- H2O + Phosphoenolpyruvate + D-Erythrose 4-phosphate -> Phosphate + 2-Dehydro-3-deoxy-D-arabino-heptonate 7-phosphate in the cytoplasm. 3-deoxy-D-arabino-heptulosonate 7-phosphate synthetase (EC 2.5.1.54), encoded by SCO2115 or SCO3210.
- 2-Dehydro-3-deoxy-D-arabino-heptonate 7-phosphate -> Phosphate + 3-Dehydroquinate in the cytoplasm. 3-dehydroquinate synthase (EC 4.2.3.4), encoded by SCO1494.
- 3-Dehydroquinate -> H2O + 3-Dehydroshikimate in the cytoplasm. 3-dehydroquinate dehydratase, irreversible (EC 4.2.1.10), encoded by SCO1961.
- NADPH + H+ + 3-Dehydroshikimate <-> NADP+ + Shikimate in the cytoplasm. shikimate dehydrogenase (EC 1.1.1.25, 1.1.1.282), encoded by SCO1498.
- ATP + Shikimate -> H+ + ADP + Shikimate 5-phosphate in the cytoplasm. shikimate kinase (EC 2.7.1.71), encoded by SCO1495.
- Phosphoenolpyruvate + Shikimate 5-phosphate <-> Phosphate + 5-O-(1-Carboxyvinyl)-3-phosphoshikimate in the cytoplasm. 3-phosphoshikimate 1-carboxyvinyltransferase (EC 2.5.1.19), encoded by SCO5212 or SCO6819.
- 5-O-(1-Carboxyvinyl)-3-phosphoshikimate -> Phosphate + chorismate in the cytoplasm. chorismate synthase (EC 4.2.3.5), encoded by SCO1496.
- L-Glutamine + chorismate -> H+ + Pyruvate + L-Glutamate + Anthranilate in the cytoplasm. anthranilate synthase (EC 4.1.3.27), encoded by (SCO3213 and SCO3214) or SCO2043 or SCO2117.
- 5-Phospho-alpha-D-ribose 1-diphosphate + Anthranilate -> Diphosphate + N-(5-Phospho-D-ribosyl)anthranilate in the cytoplasm. anthranilate phosphoribosyltransferase (EC 2.4.2.18), encoded by SCO2147 or SCO3212.
- N-(5-Phospho-D-ribosyl)anthranilate -> 1-(2-Carboxyphenylamino)-1-deoxy-D-ribulose 5-phosphate in the cytoplasm. phosphoribosylanthranilate isomerase (irreversible) (EC 5.3.1.24), encoded by SCO2050.
- H+ + 1-(2-Carboxyphenylamino)-1-deoxy-D-ribulose 5-phosphate -> H2O + CO2 + C'-(3-Indolyl)-glycerol 3-phosphate in the cytoplasm. indole-3-glycerol-phosphate synthase (EC 4.1.1.48), encoded by SCO2039 or SCO3211.
- L-Serine + C'-(3-Indolyl)-glycerol 3-phosphate -> H2O + Glyceraldehyde 3-phosphate + L-Tryptophan in the cytoplasm. tryptophan synthase (indoleglycerol phosphate) (EC 4.2.1.20), encoded by SCO2036 and SCO2037.
- C'-(3-Indolyl)-glycerol 3-phosphate -> Glyceraldehyde 3-phosphate + Indole in the cytoplasm. tryptophan synthase (indoleglycerol phosphate) (EC 4.1.2.8, 4.2.1.20), encoded by SCO2036 and SCO2037.
- L-Serine + Indole -> H2O + L-Tryptophan in the cytoplasm. tryptophan synthase (indole) (EC 4.2.1.122, 4.2.1.20), encoded by SCO2036 and SCO2037.
- 2-Oxoglutarate + L-Phenylalanine <-> L-Glutamate + Phenylpyruvate in the cytoplasm. phenylalanine transaminase (EC 2.6.1.1, 2.6.1.5, 2.6.1.57), encoded by SCO1859 or SCO2053 or SCO3944 or SCO4645 or SCO3658.
- 2-Oxoglutarate + L-Tyrosine <-> L-Glutamate + 3-(4-Hydroxyphenyl)pyruvate in the cytoplasm. tyrosine transaminase (EC 2.6.1.1, 2.6.1.5, 2.6.1.57), encoded by SCO1859 or SCO2053 or SCO3944 or SCO4645 or SCO3658.
- chorismate -> Prephenate in the cytoplasm. chorismate mutase (EC 5.4.99.5), encoded by SCO2019 or SCO1762.
- NAD+ + Prephenate -> NADH + CO2 + 3-(4-Hydroxyphenyl)pyruvate in the cytoplasm. prephenate dehydrogenase (EC 1.3.1.12), encoded by SCO1761 or SCO3221.
- H+ + Prephenate -> H2O + CO2 + Phenylpyruvate in the cytoplasm. prephenate dehydratase (EC 4.2.1.51, 4.2.1.91), encoded by SCO3962.

Genes: SCO2147, SCO3212, SCO3213, SCO3214, SCO2043, SCO2117, SCO2019, SCO1762, SCO1496, SCO2115, SCO3210, SCO1494, SCO1961, SCO2039, SCO3211, SCO1859, SCO2053, SCO3944, SCO4645, SCO3658, SCO1761, SCO3221, SCO3962, SCO2050, SCO5212, SCO6819, SCO1498, SCO1495, SCO2036, SCO2037